Pathway: beta-Lactam resistance - Helicobacter pylori oki422
KEGG pathway hpyf01501
Organism: Helicobacter pylori oki422 (Prokaryotes > Bacteria > Campylobacterota > Helicobacter)
Genes are placed on KEGG's reference pathway by orthology. The organism may not use every step.
Class: Human Diseases > Drug resistance: antimicrobial

Interactions and regulation (reference wiring, genes placed by orthology)
- beta-Lactam antibiotics inhibits HPOKI422_04020 [mrcA], HPOKI422_08075 [mrdA], HPOKI422_08030 [ftsI] and the complex of HPOKI422_03970 [acrB] + HPOKI422_03975 [acrA] + HPOKI422_03980 [tolC]/HPOKI422_07560 [tolC].

Genes
- HPOKI422_03975: membrane protein [K03585]
- HPOKI422_03970: acriflavin resistance protein [K18138]
- HPOKI422_03980: membrane protein [K12340]
- HPOKI422_07560: lipase [K12340]
- HPOKI422_04020: penicillin-binding protein 1A [K05366; EC 2.4.99.28, 3.4.16.4]
- HPOKI422_08075: penicillin-binding protein 2 [K05515; EC 3.4.16.4]
- HPOKI422_08030: cell division protein FstI [K03587; EC 3.4.16.4]
